# Cardiolipin Biosynthesis CL(15:0/i-15:0/18:2(9Z,11Z)/18:2(9Z,11Z)) (SMP0300934)

Organism: Mus musculus
Category: Metabolite Pathway / Metabolic

## Summary
Cardiolipin (CL) is an important component of the inner mitochondrial membrane where it constitutes about 20% of the total lipid composition. It is essential for the optimal function of numerous enzymes that are involved in mitochondrial energy metabolism (Wikipedia). Cardiolipin biosynthesis occurs mainly in the mitochondria, but there also exists an alternative synthesis route for CDP-diacylglycerol that takes place in the endoplasmic reticulum. This second route may supplement this pathway. All membrane-localized enzymes are coloured dark green in the image. First, dihydroxyacetone phosphate (or glycerone phosphate) from glycolysis is used by the cytosolic enzyme glycerol-3-phosphate dehydrogenase [NAD(+)] to synthesize sn-glycerol 3-phosphate. Second, the mitochondrial outer membrane enzyme glycerol-3-phosphate acyltransferase esterifies an acyl-group to the sn-1 position of sn-glycerol 3-phosphate to form 1-acyl-sn-glycerol 3-phosphate (lysophosphatidic acid or LPA). Third, the enzyme 1-acyl-sn-glycerol-3-phosphate acyltransferase converts LPA into phosphatidic acid (PA or 1,2-diacyl-sn-glycerol 3-phosphate) by esterifying an acyl-group to the sn-2 position of the glycerol backbone. PA is then transferred to the inner mitochondrial membrane to continue cardiolipin synthesis. Fourth, magnesium-dependent phosphatidate cytidylyltransferase catalyzes the conversion of PA into CDP-diacylglycerol. Fifth, CDP-diacylglycerol--glycerol-3-phosphate 3-phosphatidyltransferase synthesizes phosphatidylglycerophosphate (PGP). Sixth, phosphatidylglycerophosphatase and protein-tyrosine phosphatase dephosphorylates PGP to form phosphatidylglycerol (PG). Last, cardiolipin synthase catalyzes the synthesis of cardiolipin by transferring a phosphatidyl group from a second CDP-diacylglycerol to PG. It requires a divalent metal cation cofactor.

## Reactions among these elements
1. Dihydroxyacetone phosphate + NADH => Glycerol 3-phosphate + NAD; catalyst: Glycerol-3-phosphate dehydrogenase [NAD(+)], cytoplasmic (Gpd1)
2. CDP-DG(15:0/15:0) + Glycerol 3-phosphate => PGP(15:0/15:0) + Cytidine monophosphate; catalyst: CDP-diacylglycerol--glycerol-3-phosphate 3-phosphatidyltransferase, mitochondrial

## Proteins
Glycerol-3-phosphate dehydrogenase [NAD(+)], cytoplasmic (Gpd1, P13707); Glycerol-3-phosphate dehydrogenase [NAD(+)], cytoplasmic (Gpd1, Q5DTS5); 1-Acyl-sn-glycerol-3-phosphate acyltransferase epsilon (Agpat5, Q9D1E8); 1-acyl-sn-glycerol-3-phosphate acyltransferase epsilon (Agpat5, Q8CGN6); Phosphatidate cytidylyltransferase 2 (Cds2, Q99L43); Phosphatidate cytidylyltransferase 2 (Cds2, Q6NSU1); CDP-diacylglycerol--glycerol-3-phosphate 3-phosphatidyltransferase, mitochondrial (Pgs1, Q8BHF7); CDP-diacylglycerol--glycerol-3-phosphate 3-phosphatidyltransferase, mitochondrial (Pgs1, Q8R4R7); Phosphatidylglycerophosphatase and protein-tyrosine phosphatase 1 (Ptpmt1, Q66GT5); Phosphatidylglycerophosphatase and protein-tyrosine phosphatase 1 (Ptpmt1, Q9D622); Glycerol-3-phosphate acyltransferase; Cardiolipin synthase

## Genes in the diagram
Gpam, Crls1

## Metabolites
CDP-DG(15:0/15:0); Coenzyme A; Cytidine monophosphate; Cytidine triphosphate; Dihydroxyacetone phosphate; Glycerol 3-phosphate; Hydrogen Ion; LysoPA(15:0/0:0); NAD; NADH; Oleoyl-CoA; PA(15:0/15:0); PG(16:0/16:0); PGP(15:0/15:0); Phosphate; Pyrophosphate; Tetradecanoyl-CoA ; Water

## References
PMID 3027100, PMID 3755721, PMID 3015943, PMID 1721057, PMID 16682971, PMID 16141072